Riboflavin metabolism in Desulfosporosinus orientis (strain ATCC 19365 / DSM 765 / NCIMB 8382 / VKM B-1628)
Subsystem of Path2Models BMID000000142046, a genome-scale metabolic model of Desulfosporosinus orientis (strain ATCC 19365 / DSM 765 / NCIMB 8382 / VKM B-1628). It holds 12 reactions and 26 genes.
The model assigns no subsystems; reactions are grouped by the KEGG pathway of their KEGG reaction, so a group may be only a fragment of its pathway. Arrows are two-way because the pipeline did not curate directions.

reaction | equation | compartment | EC | gene rule | PMID
MNXR55426_i: ATP:FMN adenylyltransferase | H(+) + ATP + flavin mononucleotide <-> diphosphate(3-) + FAD | intracellular | 2.7.7.2 | Desor_4620 or MetaCyc_GHQZ_4360_MONOMER or MetaCyc_GHQZ_4611_MONOMER | -
MNXR2835_i: GTP 7,8-8,9-dihydrolase (diphosphate-forming) | 3 H2O + GTP <-> 2 H(+) + diphosphate(3-) + formate + 2,5-diamino-4-hydroxy-6-(5-phosphonatoribosylamino)pyrimidine(3-) | intracellular | 3.5.4.25 | Desor_3281 or MetaCyc_GHQZ_3276_MONOMER | -
MNXR1583_i: 2,5-Diamino-6-hydroxy-4-(5-phosphoribosylamino)-pyrimidine 2-aminohydrolase | H(+) + H2O + 2,5-diamino-4-hydroxy-6-(5-phosphonatoribosylamino)pyrimidine(3-) <-> NH4(+) + 5-amino-6-(5-phospho-D-ribosylamino)uracil | intracellular | 3.5.4.26 | Desor_3279 or MetaCyc_GHQZ_3274_MONOMER | -
MNXR745_i: 5-amino-6-(5-phosphoribitylamino)uracil:NADP+ 1'-oxidoreductase | H(+) + 5-amino-6-(5-phospho-D-ribosylamino)uracil + NADPH <-> 5-amino-6-(5-phospho-D-ribitylamino)uracil + NADP(+) | intracellular | 1.1.1.193 | Desor_3279 or MetaCyc_GHQZ_3274_MONOMER | -
MNXR4352_i: R07280 | 5-amino-6-(D-ribitylamino)uracil + phosphate <-> 5-amino-6-(5-phospho-D-ribitylamino)uracil + H2O | intracellular | 3.1.3.- | - | -
MNXR55424_i: FMNH2:NADP+ oxidoreductase | 2 H(+) + flavin mononucleotide + NADPH <-> FMNH2 + NADP(+) | intracellular | 1.5.1.-, 1.5.1.29, 1.5.1.38, 1.5.1.39 | MetaCyc_GHQZ_1464_MONOMER or MetaCyc_GHQZ_1813_MONOMER or MetaCyc_GHQZ_2573_MONOMER or MetaCyc_GHQZ_4180_MONOMER or MetaCyc_GHQZ_4199_MONOMER or MetaCyc_GHQZ_4418_MONOMER | -
MNXR55427_i: FMNH2:NAD+ oxidoreductase | 2 H(+) + NADH(2-) + flavin mononucleotide <-> FMNH2 + NAD(+) | intracellular | 1.5.1.-, 1.5.1.29, 1.5.1.39, 1.5.1.41, 1.5.1.42 | MetaCyc_GHQZ_1882_MONOMER or MetaCyc_GHQZ_2058_MONOMER or MetaCyc_GHQZ_2392_MONOMER or MetaCyc_GHQZ_3161_MONOMER or MetaCyc_GHQZ_3835_MONOMER or MetaCyc_GHQZ_4167_MONOMER or MetaCyc_GHQZ_4384_MONOMER | -
MNXR55201_i: D-ribulose 5-phosphate formate-lyase (L-3,4-dihydroxybutan-2-one 4-phosphate-forming) | H(+) + 1-deoxy-L-glycero-tetrulose 4-phosphate + formate <-> D-ribulose 5-phosphate(2-) | intracellular | 4.1.99.12 | Desor_3281 or Desor_4532 or MetaCyc_GHQZ_3276_MONOMER or MetaCyc_GHQZ_4523_MONOMER | -
MNXR55877_i: ATP:riboflavin 5'-phosphotransferase | H(+) + flavin mononucleotide + ADP <-> riboflavin + ATP | intracellular | 2.7.1.26 | Desor_4620 or MetaCyc_GHQZ_4611_MONOMER | -
MNXR4584_i: 6,7-Dimethyl-8-(1-D-ribityl)lumazine:6,7-dimethyl-8-(1-D-ribityl)lumazine 2,3-butanediyltransferase | H(+) + riboflavin + 5-amino-6-(D-ribitylamino)uracil <-> H(+) + 2 6,7-dimethyl-8-(1-D-ribityl)lumazine | intracellular | 2.5.1.9 | Desor_3280 or MetaCyc_GHQZ_3275_MONOMER | -
MNXR55878_i: 5-amino-6-(D-ribitylamino)uracil butanedionetransferase | H(+) + 6,7-dimethyl-8-(1-D-ribityl)lumazine + 2 H2O + phosphate <-> H(+) + 1-deoxy-L-glycero-tetrulose 4-phosphate + 5-amino-6-(D-ribitylamino)uracil | intracellular | 2.5.1.78, 2.5.1.9 | Desor_3282 or MetaCyc_GHQZ_3277_MONOMER | -
MNXR57281_i: CTP:riboflavin 5'-phosphotransferase | H(+) + CDP + flavin mononucleotide <-> riboflavin + CTP(3-) | intracellular | 2.7.1.161 | Desor_4620 | -

Genes: Desor_3281, Desor_4532, MetaCyc_GHQZ_3276_MONOMER, MetaCyc_GHQZ_4523_MONOMER, Desor_4620, MetaCyc_GHQZ_4360_MONOMER, MetaCyc_GHQZ_4611_MONOMER, Desor_3279, MetaCyc_GHQZ_3274_MONOMER, Desor_3282, MetaCyc_GHQZ_3277_MONOMER, Desor_3280, MetaCyc_GHQZ_3275_MONOMER, MetaCyc_GHQZ_1464_MONOMER, MetaCyc_GHQZ_1813_MONOMER, MetaCyc_GHQZ_2573_MONOMER, MetaCyc_GHQZ_4180_MONOMER, MetaCyc_GHQZ_4199_MONOMER, MetaCyc_GHQZ_4418_MONOMER, MetaCyc_GHQZ_1882_MONOMER, MetaCyc_GHQZ_2058_MONOMER, MetaCyc_GHQZ_2392_MONOMER, MetaCyc_GHQZ_3161_MONOMER, MetaCyc_GHQZ_3835_MONOMER, MetaCyc_GHQZ_4167_MONOMER, MetaCyc_GHQZ_4384_MONOMER